# Cardiolipin Biosynthesis CL(12:0/i-14:0/18:2(9Z,11Z)/i-19:0) (SMP0268009)

Organism: Mus musculus
Category: Metabolite Pathway / Metabolic

## Summary
Cardiolipin (CL) is an important component of the inner mitochondrial membrane where it constitutes about 20% of the total lipid composition. It is essential for the optimal function of numerous enzymes that are involved in mitochondrial energy metabolism (Wikipedia). Cardiolipin biosynthesis occurs mainly in the mitochondria, but there also exists an alternative synthesis route for CDP-diacylglycerol that takes place in the endoplasmic reticulum. This second route may supplement this pathway. All membrane-localized enzymes are coloured dark green in the image. First, dihydroxyacetone phosphate (or glycerone phosphate) from glycolysis is used by the cytosolic enzyme glycerol-3-phosphate dehydrogenase [NAD(+)] to synthesize sn-glycerol 3-phosphate. Second, the mitochondrial outer membrane enzyme glycerol-3-phosphate acyltransferase esterifies an acyl-group to the sn-1 position of sn-glycerol 3-phosphate to form 1-acyl-sn-glycerol 3-phosphate (lysophosphatidic acid or LPA). Third, the enzyme 1-acyl-sn-glycerol-3-phosphate acyltransferase converts LPA into phosphatidic acid (PA or 1,2-diacyl-sn-glycerol 3-phosphate) by esterifying an acyl-group to the sn-2 position of the glycerol backbone. PA is then transferred to the inner mitochondrial membrane to continue cardiolipin synthesis. Fourth, magnesium-dependent phosphatidate cytidylyltransferase catalyzes the conversion of PA into CDP-diacylglycerol. Fifth, CDP-diacylglycerol--glycerol-3-phosphate 3-phosphatidyltransferase synthesizes phosphatidylglycerophosphate (PGP). Sixth, phosphatidylglycerophosphatase and protein-tyrosine phosphatase dephosphorylates PGP to form phosphatidylglycerol (PG). Last, cardiolipin synthase catalyzes the synthesis of cardiolipin by transferring a phosphatidyl group from a second CDP-diacylglycerol to PG. It requires a divalent metal cation cofactor.

## References
PMID 3027100, PMID 3755721, PMID 3015943, PMID 1721057, PMID 16682971, PMID 16141072